One subsystem of AzL2_transposed_filled_constrained (YahyaFarooqi/AntiGEM), a genome-scale metabolic model of Bacillus subtilis subsp. subtilis str. 168: 15 reactions and 14 genes.
The model file names no subsystems; reactions are grouped by the subsystem or pathway that their identifiers have in BiGG, VMH, KEGG or MetaCyc, so a group may be only a fragment of its pathway.

reaction | equation | compartment | EC | gene rule | PMID
Acyl CoA dehydrogenase  isobutyryl CoA | 2 Isobutyryl-CoA + O2 => 2 2-Methylprop-2-enoyl-CoA + 2 H2O | cytosol | 1.3.99.2 | ydbM [BSU04520] or ldeJ [BSU18260] or fadE [BSU32820] | - Closed in the default model.
Acetolactate synthase | H+ + 2 Pyruvate => (S)-2-Acetolactate + CO2 | cytosol | 2.2.1.6 | (ilvB [BSU28310] and ilvH [BSU28300]) or alsS [BSU36010] | -
Ketol-acid reductoisomerase (2,3-dihydroxy-3-methylbutanoate) | (S)-2-Acetolactate + H+ + NADPH => (R)-2,3-Dihydroxy-3-methylbutanoate + NADP+ | cytosol | 1.1.1.86, 1.1.1.383 | ilvC [BSU28290] | -
Dihydroxy-acid dehydratase (2,3-dihydroxy-3-methylbutanoate) | (R)-2,3-Dihydroxy-3-methylbutanoate => 3-Methyl-2-oxobutanoate + H2O | cytosol | 4.2.1.9 | ilvD [BSU21870] | -
2-isopropylmalate synthase | 3-Methyl-2-oxobutanoate + Acetyl-CoA + H2O => 3-Carboxy-3-hydroxy-4-methylpentanoate + CoA + H+ | cytosol | 2.3.3.13 | leuA [BSU28280] | -
2-isopropylmalate hydratase | 3-Carboxy-3-hydroxy-4-methylpentanoate => 2-Isopropylmaleate + H2O | cytosol | 4.2.1.33 | leuC [BSU28260] and leuD [BSU28250] | -
3-isopropylmalate dehydratase | 2-Isopropylmaleate + H2O => 3-Carboxy-2-hydroxy-4-methylpentanoate | cytosol | 4.2.1.33 | leuC [BSU28260] and leuD [BSU28250] | -
3-isopropylmalate dehydrogenase | 3-Carboxy-2-hydroxy-4-methylpentanoate + NAD+ => 3-Carboxy-4-methyl-2-oxopentanoate + H+ + NADH | cytosol | 1.1.1.85 | leuB [BSU28270] | -
2-Oxo-4-methyl-3-carboxypentanoate decarboxylation | 3-Carboxy-4-methyl-2-oxopentanoate + H+ => 4-Methyl-2-oxopentanoate + CO2 | cytosol | 1.1.1.85 | - | -
Leucine transaminase | 4-Methyl-2-oxopentanoate + L-Glutamate => 2-Oxoglutarate + L-Leucine | cytosol | 2.6.1.42, 2.6.1.6, 2.6.1.67 | ilvK [BSU38550] or ilvE [BSU02390] | -
Valine transaminase | 3-Methyl-2-oxobutanoate + L-Glutamate => 2-Oxoglutarate + L-Valine | cytosol | 2.6.1.42, 2.6.1.6 | ilvK [BSU38550] or ilvE [BSU02390] | -
2-aceto-2-hydroxybutanoate synthase | 2-Oxobutanoate + H+ + Pyruvate => (S)-2-Aceto-2-hydroxybutanoate + CO2 | cytosol | 2.2.1.6 | alsS [BSU36010] or (ilvB [BSU28310] and ilvH [BSU28300]) | -
Ketol-acid reductoisomerase (2-Acetolactate) | (S)-2-Aceto-2-hydroxybutanoate + H+ + NADPH => (R)-2,3-Dihydroxy-3-methylpentanoate + NADP+ | cytosol | 1.1.1.86 | ilvC [BSU28290] | -
Dihydroxy-acid dehydratase (2,3-dihydroxy-3-methylpentanoate) | (R)-2,3-Dihydroxy-3-methylpentanoate => (S)-3-Methyl-2-oxopentanoate + H2O | cytosol | 4.2.1.9 | ilvD [BSU21870] | -
Isoleucine transaminase | (S)-3-Methyl-2-oxopentanoate + L-Glutamate => 2-Oxoglutarate + L-Isoleucine | cytosol | 2.6.1.42 | ilvE [BSU02390] or ilvK [BSU38550] | -

Subsystem: Valine, leucine, and isoleucine metabolism